One subsystem of EMBL GEMs Rikenella microfusus DSM 15922, a genome-scale metabolic model of Rikenella microfusus DSM 15922: 22 reactions and 21 genes.
The model file names no subsystems; reactions are grouped by the subsystem or pathway that their identifiers have in BiGG, VMH, KEGG or MetaCyc, so a group may be only a fragment of its pathway.

- D-Erythrose 4-phosphate + H2O + Phosphoenolpyruvate => 2-Dehydro-3-deoxy-D-arabino-heptonate 7-phosphate + Phosphate in the cytosol. 3-deoxy-D-arabino-heptulosonate 7-phosphate synthetase (EC 2.5.1.54), encoded by RIKMI_RS0101145 or WP_084135243.1.
- 2-Dehydro-3-deoxy-D-arabino-heptonate 7-phosphate => 3-Dehydroquinate + Phosphate in the cytosol. 3-dehydroquinate synthase (EC 4.2.3.4), encoded by WP_037292147.1.
- 3-Dehydroquinate => 3-Dehydroshikimate + H2O in the cytosol. 3-dehydroquinate dehydratase, irreversible (EC 4.2.1.10), encoded by aroQ.
- 3-Dehydroshikimate + H+ + NADPH <=> NADP+ + Shikimate in the cytosol. Shikimate dehydrogenase (EC 1.1.1.282), encoded by RIKMI_RS0107570.
- ATP + Shikimate => ADP + H+ + Shikimate 5-phosphate in the cytosol. Shikimate kinase (EC 2.7.1.71), encoded by RIKMI_RS0111560.
- Phosphoenolpyruvate + Shikimate 5-phosphate <=> 5-O-(1-Carboxyvinyl)-3-phosphoshikimate + Phosphate in the cytosol. 3-phosphoshikimate 1-carboxyvinyltransferase (EC 2.5.1.19), encoded by aroA.
- 5-O-(1-Carboxyvinyl)-3-phosphoshikimate => Chorismate + Phosphate in the cytosol. Chorismate synthase (EC 4.2.3.5), encoded by RIKMI_RS0107065.
- Chorismate + L-Glutamine => Anthranilate + L-Glutamate + H+ + Pyruvate in the cytosol. Anthranilate synthase (EC 4.1.3.27), encoded by RIKMI_RS0108415 or trpD or RIKMI_RS0111110 or (RIKMI_RS0111105 and RIKMI_RS0111110).
- Anthranilate + 5-Phospho-alpha-D-ribose 1-diphosphate => Diphosphate + N-(5-Phospho-D-ribosyl)anthranilate in the cytosol. Anthranilate phosphoribosyltransferase (EC 2.4.2.18), encoded by trpD or RIKMI_RS0111110.
- N-(5-Phospho-D-ribosyl)anthranilate => 1-(2-Carboxyphenylamino)-1-deoxy-D-ribulose 5-phosphate in the cytosol. Phosphoribosylanthranilate isomerase (irreversible) (EC 5.3.1.24), encoded by WP_084135323.1.
- 1-(2-Carboxyphenylamino)-1-deoxy-D-ribulose 5-phosphate + H+ => C'-(3-Indolyl)-glycerol 3-phosphate + CO2 + H2O in the cytosol. Indole-3-glycerol-phosphate synthase (EC 4.1.1.48), encoded by trpC.
- C'-(3-Indolyl)-glycerol 3-phosphate + L-Serine => Glyceraldehyde 3-phosphate + H2O + L-Tryptophan in the cytosol. Tryptophan synthase (indoleglycerol phosphate) (EC 4.2.1.20), encoded by trpA or (trpA and trpB).
- H2O + L-Tryptophan <=> Indole + Ammonium + Pyruvate in the cytosol. Tryptophanase (L-tryptophan) (EC 4.1.99.1), encoded by RIKMI_RS0104140.
- Indole + L-Serine => H2O + L-Tryptophan in the cytosol. Tryptophan synthase (indole) (EC 4.2.1.20), encoded by trpB.
- C'-(3-Indolyl)-glycerol 3-phosphate => Glyceraldehyde 3-phosphate + Indole in the cytosol. Tryptophan synthase (indoleglycerol phosphate) (EC 4.2.1.20), encoded by trpA.
- 2-Oxoglutarate + L-Phenylalanine <=> L-Glutamate + Phenylpyruvate in the cytosol. Phenylalanine transaminase (EC 2.6.1.9), encoded by RIKMI_RS0101155 or RIKMI_RS0107535.
- 2-Oxoglutarate + L-Tyrosine <=> 3-(4-Hydroxyphenyl)pyruvate + L-Glutamate in the cytosol. Tyrosine transaminase (EC 2.6.1.1, 2.6.1.5, 2.6.1.57), encoded by RIKMI_RS0101155 or RIKMI_RS0107535.
- Chorismate => Prephenate in the cytosol. Chorismate mutase (EC 5.4.99.5), encoded by RIKMI_RS0101145 or WP_027290140.1.
- NAD+ + Prephenate => 3-(4-Hydroxyphenyl)pyruvate + CO2 + NADH in the cytosol. Prephenate dehydrogenase (EC 1.3.1.12), encoded by RIKMI_RS0101150.
- H+ + Prephenate => CO2 + H2O + Phenylpyruvate in the cytosol. Prephenate dehydratase (EC 4.2.1.91), encoded by WP_027290140.1.
- H+ + Indolepyruvate <=> CO2 + Indole 3 acetaldehyde in the cytosol. Indole 3 pyruvate decarboxylase (EC 4.1.1.74), no gene assigned.
- CoA + Indolepyruvate + Ferredoxin (oxidized form 4:2) <=> CO2 + H+ + Ferredoxin (reduced form 4:2) + S-2-(indol-3-yl)acetyl-CoA in the cytosol. Indolepyruvate ferredoxin oxidoreductase, no gene assigned.

Genes: trpD, RIKMI_RS0111110, RIKMI_RS0108415, RIKMI_RS0111105, RIKMI_RS0101145, WP_027290140.1, RIKMI_RS0107065, WP_084135243.1, WP_037292147.1, aroQ, trpC, RIKMI_RS0101155, RIKMI_RS0107535, RIKMI_RS0101150, WP_084135323.1, aroA, RIKMI_RS0107570, RIKMI_RS0111560, RIKMI_RS0104140, trpA, trpB

Subsystem: Tyrosine, Tryptophan, and Phenylalanine Metabolism